Glutathione metabolism in Bacillus atrophaeus 1013 1
Subsystem of AGORA2 Bacillus atrophaeus 1013 1, a genome-scale metabolic model of Bacillus atrophaeus 1013 1, version 2.01. It holds 10 reactions and 15 genes.

- L-cysteinylglycine + H2O => L-cysteine + Glycine in the cytosol. Alanyl Aminopeptidase (Cys-Gly) (EC 3.4.11.1, 3.4.11.2, 3.4.11.23, 3.4.13.-, 3.4.13.18), encoded by (BATR131_RS14885 or BATR131_RS20275) or BATR131_RS07280 or BATR131_RS09160.
- (gamma-Glutamylcysteine)n-glycine + Reduced glutathione <=> [Glu(-Cys)]n+1-Gly + Glycine in the cytosol. Glutathione:poly(4-glutamyl-cysteinyl)glycine 4-glutamylcysteinyltransferase, encoded by WP_003326642.1 or WP_003326011.1.
- N1,N8-Bis(glutathionyl)spermidine + Hydroperoxide <=> H2O + ROH + Trypanothione disulfide in the cytosol. trypanothione:hydroperoxide oxidoreductase, encoded by ahpC or WP_004430644.1 or WP_003327384.1.
- gamma-L-Glutamyl-L-cysteine => 5-oxoprolinate + L-cysteine in the cytosol. (5-L-Glutamyl)-L-Amino-Acid 5-Glutamyltransferase (Cyclizing) (EC 2.3.2.4), encoded by WP_003329144.1.
- 5-oxoprolinate + ATP + 2 H2O => ADP + L-glutamate + H+ + phosphate in the cytosol. 5-Oxoproline Amidohydrolase (ATP-Hydrolysing) (Ir) (EC 3.5.2.9), encoded by BATR131_RS12750 or WP_003326487.1.
- L-3-Cyanoalanine + L-glutamate + H+ <=> gamma-Glutamyl-beta-cyanoalanine + H2O in the cytosol. (5-Glutamyl)-peptide:amino-acid 5-glutamyltransferase (EC 2.3.2.2), encoded by BATR131_RS18195 or BATR131_RS13470.
- L-3-Cyanoalanine + L-glutamate + 2 H+ => gamma-Glutamyl-3-aminopropiononitrile + CO2 + H2O in the cytosol. (5-Glutamyl)-peptide:amino-acid 5-glutamyltransferase (EC 2.3.2.2), encoded by BATR131_RS18195 or BATR131_RS13470.
- L-cysteinylglycine + L-glutamate => Reduced glutathione + H2O in the cytosol. Gamma-glutamyltransferase (EC 2.3.2.2), encoded by BATR131_RS13470 or BATR131_RS18195.
- 15(S)-HPETE(1-) + 2 Reduced glutathione <=> Oxidized glutathione + H2O + (15S)-15-Hydroxy-5,8,11-cis-13-trans-eicosatetraenoate in the cytosol. Glutathione: 15-HPETE oxidoreductase, encoded by WP_003325695.1.
- 2 Reduced glutathione + Hydrogen peroxide => Oxidized glutathione + 2 H2O in the cytosol. Glutathione Peroxidase (EC 1.11.1.9), encoded by WP_003325695.1 or WP_003325695.1.

Genes: BATR131_RS18195, BATR131_RS13470, BATR131_RS14885, BATR131_RS20275, BATR131_RS07280, BATR131_RS09160, WP_003325695.1, BATR131_RS12750, WP_003326487.1, WP_003326642.1, WP_003326011.1, ahpC, WP_004430644.1, WP_003327384.1, WP_003329144.1